Cholesterol metabolism in Acinetobacter baumannii AB 2009 04 02 7
Subsystem of AGORA2 Acinetobacter baumannii AB 2009 04 02 7, a genome-scale metabolic model of Acinetobacter baumannii AB 2009 04 02 7, version 2.01. It holds 3 reactions and 2 genes.

reaction | equation | compartment | EC | gene rule | PMID
Dimethylallyltranstransferase | Dimethylallyl diphosphate + Isopentenyl diphosphate -> Geranyl diphosphate + Diphosphate | cytosol | 2.5.1.1 | unknown genes and B760_RS0112550 and unknown gene | -
Geranyltranstransferase | Geranyl diphosphate + Isopentenyl diphosphate -> Farnesyl diphosphate + Diphosphate | cytosol | 2.5.1.10 | unknown genes and B760_RS0112550 and unknown gene | -
Farnesyltranstransferase (Trans, Trans, Cis-Geranylgeranyl Diphosphate-Generating) | Farnesyl diphosphate + Isopentenyl diphosphate -> Diphosphate + trans,trans,cis-Geranylgeranyl diphosphate | cytosol | 2.5.1.- | B760_RS0114435 | -

Genes: B760_RS0112550, B760_RS0114435